phosphopantothenate biosynthesis I in an organism or community that the file does not name
Subsystem of filtered-Reactions.tbl (DriesClose/Validation-PaRMMoSaHN), a genome-scale metabolic model of an organism or community that the file does not name. It holds 4 reactions and 2 genes.

- NADP + Pantoate ⇌ H+ + NADPH + 2-Dehydropantoate in the cytosol. (R)-Pantoate:NADP+ 2-oxidoreductase (EC 1.1.1.169), encoded by MAHDIM_07535.
- ATP + Pantetheine → H+ + ADP + Phosphopantetheine in the cytosol. ATP:pantothenate 4'-phosphotransferase (EC 2.7.1.33), encoded by MAHDIM_07860.
- ATP + N-Pantothenoylcysteine → H+ + ADP + (R)-4'-Phosphopantothenoyl-L-cysteine in the cytosol. ATP:pantothenate 4'-phosphotransferase (EC 2.7.1.33), encoded by MAHDIM_07860.
- ATP + PAN → H+ + ADP + 4-phosphopantothenate in the cytosol. ATP:pantothenate 4'-phosphotransferase (EC 2.7.1.33), encoded by MAHDIM_07860.

Genes: MAHDIM_07535, MAHDIM_07860